One subsystem of C_beijerinckii_13821 (DriesClose/Validation-PaRMMoSaHN), a genome-scale metabolic model of an organism or community that the file does not name: 3 reactions and 2 genes.

- H+ + Tartronate semialdehyde + NADH → NAD + Glycerate in the cytosol. (R)-Glycerate:NAD+ oxidoreductase (EC 1.1.1.60), encoded by EGBHEG_20250. KEGG R01745; MetaNetX MNXR100682.
- ATP + Glycerate → H+ + ADP + 2-Phospho-D-glycerate in the cytosol. ATP:(R)-glycerate 2-phosphotransferase (EC 2.7.1.31), encoded by EGBHEG_08935. KEGG R08572; MetaNetX MNXR100329.
- H+ + Tartronate semialdehyde + NADPH → NADP + Glycerate in the cytosol. (R)-Glycerate:NADP+ oxidoreductase (EC 1.1.1.60), encoded by EGBHEG_20250. KEGG R01747; MetaNetX MNXR107151.

Subsystem: D-glucarate degradation I